HS (PaulineGHG/aucomana): pyrimidine deoxyribonucleosides degradation
Organism: an organism or community that the file does not name
3 reactions and 5 genes.

1. cytidine deaminase (CYTIDEAM-RXN)
   H+ + 2'-deoxycytidine + H2O -> 2'-deoxyuridine + ammonium  (cytosol)
   Genes: (EcHS_A2277) or (EcHS_A2712)

2. uridine phosphorylase (URA-PHOSPH-RXN)
   phosphate + 2'-deoxyuridine <-> uracil + 2-deoxy-α-D-ribose 1-phosphate  (cytosol)
   Genes: (EcHS_A4055) or (EcHS_A4578)

3. thymidine phosphorylase (THYM-PHOSPH-RXN)
   phosphate + thymidine <-> 2-deoxy-α-D-ribose 1-phosphate + thymine  (cytosol)
   Genes: EcHS_A4617

Genes: EcHS_A2277, EcHS_A2712, EcHS_A4617, EcHS_A4055, EcHS_A4578